Biosynthesis of secondary metabolites - Streptomyces vietnamensis (part 2 of 3)
KEGG pathway svt01110
Organism: Streptomyces vietnamensis (Prokaryotes > Bacteria > Actinomycetota > Streptomyces)
The steps and any description are KEGG's general ones. This genome's genes are matched to them by orthology.

## dTDP-D-forosamine biosynthesis (module M00802, partly present)
(3) dTDP-4-oxo-2,6-dideoxy-D-glucose <=> dTDP-4-oxo-2,3,6-trideoxy-D-glucose. dTDP-4-oxo-2,6-dideoxy-D-glucose + Reduced ferredoxin + H+ <=> dTDP-4-oxo-2,3,6-trideoxy-D-glucose + H2O + Oxidized ferredoxin (R08930, EC 4.2.1.164). Catalysed by dTDP-4-dehydro-2,6-dideoxy-D-glucose 3-dehydratase: SVTN_18825.
(4) dTDP-4-oxo-2,3,6-trideoxy-D-glucose <=> dTDP-4-amino-2,3,4,6-tetradeoxy-D-glucose. Reaction R08931. No gene is listed for this step.
(5) dTDP-4-amino-2,3,4,6-tetradeoxy-D-glucose <=> dTDP-D-forosamine. Reaction R08932. No gene is listed for this step.

## Ergothioneine biosynthesis, bacteria, histidine => ergothioneine (module M01062, partly present)
(1) L-Glutamate + L-Cysteine => gamma-L-Glutamyl-L-cysteine. ATP + L-Glutamate + L-Cysteine <=> ADP + Orthophosphate + gamma-L-Glutamyl-L-cysteine (R00894, EC 6.3.2.2). Catalysed by glutamate---cysteine ligase: SVTN_34060.
(2) New starting compound: L-Histidine => Hercynine. L-Histidine + 3 S-Adenosyl-L-methionine + H+ <=> Hercynine + 3 S-Adenosyl-L-homocysteine (R01169, EC 2.1.1.44). Catalysed by L-histidine Nalpha-methyltransferase: SVTN_34045.
(3) gamma-L-Glutamyl-L-cysteine + Hercynine => gamma-L-Glutamyl-S-(hercyn-2-yl)-L-cysteine S-oxide. Hercynine + gamma-L-Glutamyl-L-cysteine + Oxygen <=> gamma-L-Glutamyl-S-(hercyn-2-yl)-L-cysteine S-oxide + H2O (R11013, EC 1.14.99.50). Catalysed by gamma-glutamyl hercynylcysteine S-oxide synthase: SVTN_34055.
(4) gamma-L-Glutamyl-S-(hercyn-2-yl)-L-cysteine S-oxide => S-(Hercyn-2-yl)-L-cysteine S-oxide. gamma-L-Glutamyl-S-(hercyn-2-yl)-L-cysteine S-oxide + H2O <=> S-(Hercyn-2-yl)-L-cysteine S-oxide + L-Glutamate (R11021, EC 3.5.1.118). Catalysed by gamma-glutamyl hercynylcysteine S-oxide hydrolase: SVTN_34050.
(5) S-(Hercyn-2-yl)-L-cysteine S-oxide => Ergothioneine. Reaction R11023. No gene is listed for this step.

## Grixazone biosynthesis, aspartate 4-semialdehyde => grixazone B (module M00905, partly present)
(1) L-Aspartate 4-semialdehyde => 2-Amino-4,5-dihydroxy-6-oxo-7-(phosphooxy)heptanoate. 2-Amino-4,5-dihydroxy-6-oxo-7-(phosphooxy)heptanoate <=> Glycerone phosphate + L-Aspartate 4-semialdehyde (R10673, EC 4.1.2.56). Catalysed by 2-amino-4,5-dihydroxy-6-oxo-7-(phosphooxy)heptanoate synthase: SVTN_26400.
(2) 2-Amino-4,5-dihydroxy-6-oxo-7-(phosphooxy)heptanoate <=> 3-Amino-4-hydroxybenzoate. 2-Amino-4,5-dihydroxy-6-oxo-7-(phosphooxy)heptanoate <=> 3-Amino-4-hydroxybenzoate + Orthophosphate + 2 H2O (R10469, EC 4.1.99.20). Catalysed by 3-amino-4-hydroxybenzoic acid synthase: SVTN_26395.
(3) 3-Amino-4-hydroxybenzoate <=> Grixazone B. Reaction R10720. No gene is listed for this step.

## Further reactions
- 3-Oxo-OPC8-CoA <=> OPC6-CoA. OPC6-CoA + Acetyl-CoA <=> CoA + 3-Oxo-OPC8-CoA (R07891, EC 2.3.1.16). Catalysed by acetyl-CoA acyltransferase: SVTN_11580, SVTN_35815, SVTN_11275, SVTN_29160.
- 3-Oxo-OPC6-CoA <=> OPC4-CoA. OPC4-CoA + Acetyl-CoA <=> CoA + 3-Oxo-OPC6-CoA (R07895, EC 2.3.1.16). Catalysed by acetyl-CoA acyltransferase: SVTN_11580, SVTN_35815, SVTN_11275, SVTN_29160.
- 3-Oxo-OPC4-CoA <=> (+)-7-Isojasmonic acid CoA. (+)-7-Isojasmonic acid CoA + Acetyl-CoA <=> CoA + 3-Oxo-OPC4-CoA (R07899, EC 2.3.1.16). Catalysed by acetyl-CoA acyltransferase: SVTN_11580, SVTN_35815, SVTN_11275, SVTN_29160.
- Geranylgeranyl diphosphate <=> Prephytoene diphosphate. 2 Geranylgeranyl diphosphate <=> Diphosphate + Prephytoene diphosphate (R02065, EC 2.5.1.32). Catalysed by 15-cis-phytoene synthase: SVTN_31620.
- Prephytoene diphosphate <=> 15-cis-Phytoene. Prephytoene diphosphate <=> Diphosphate + 15-cis-Phytoene (R04218, EC 2.5.1.32). Catalysed by 15-cis-phytoene synthase: SVTN_31620.
- Acetyl-CoA <=> Acetoacetyl-CoA. 2 Acetyl-CoA <=> CoA + Acetoacetyl-CoA (R00238, EC 2.3.1.16, 2.3.1.9). Catalysed by acetyl-CoA C-acetyltransferase: SVTN_02915, SVTN_11580, SVTN_15050, SVTN_26040, SVTN_31425, SVTN_34410, SVTN_35815; acetyl-CoA acyltransferase: SVTN_11580, SVTN_35815, SVTN_11275, SVTN_29160.
- trans-Anhydromevalonate 5-phosphate <=> Isopentenyl phosphate. trans-Anhydromevalonate 5-phosphate <=> Isopentenyl phosphate + CO2 (R12895, EC 4.1.1.126). Catalysed by flavin prenyltransferase: SVTN_16300.
- Chorismate <=> 2-Amino-2-deoxyisochorismate. 2-Amino-2-deoxyisochorismate + L-Glutamate <=> Chorismate + L-Glutamine (R08956, EC 2.6.1.86). Catalysed by 2-amino-4-deoxychorismate synthase: SVTN_10295.
- (5S,6S)-6-Amino-5-hydroxycyclohexa-1,3-diene-1-carboxylate <=> (1R,6S)-6-Amino-5-oxocyclohex-2-ene-1-carboxylate (R09707, EC 5.3.3.17). Catalysed by trans-2,3-dihydro-3-hydroxyanthranilate isomerase: SVTN_13395.
- 5-Methylphenazine-1-carboxylate <=> Pyocyanine. 5-Methylphenazine-1-carboxylate + NADH + Oxygen <=> Pyocyanine + NAD+ + CO2 + H2O (R11346, EC 1.14.13.218). Catalysed by 5-methylphenazine-1-carboxylate 1-monooxygenase: SVTN_26265.
- 2-Phosphoglycolate <=> Glycolate. 2-Phosphoglycolate + H2O <=> Glycolate + Orthophosphate (R01334, EC 3.1.3.18). Catalysed by phosphoglycolate phosphatase: SVTN_21480.
- Glycolate + Oxygen <=> Glyoxylate + Hydrogen peroxide (R00475, EC 1.1.3.15). Catalysed by glycolate dehydrogenase FAD-linked subunit: SVTN_14325.
- Hydrogen peroxide <=> Oxygen. 2 Hydrogen peroxide <=> Oxygen + 2 H2O (R00009, EC 1.11.1.6). Catalysed by catalase: SVTN_25235, SVTN_30260, SVTN_37845.
- Glyoxylate + L-Glutamate <=> 2-Oxoglutarate + Glycine. Glycine + 2-Oxoglutarate <=> Glyoxylate + L-Glutamate (R00372, EC 2.6.1.-). Catalysed by 2-aminoadipate transaminase: SVTN_28890.
- Glycine <=> L-Serine. 5,10-Methylenetetrahydrofolate + Glycine + H2O <=> Tetrahydrofolate + L-Serine (R00945, EC 2.1.2.1). Catalysed by glycine hydroxymethyltransferase: glyA (SVTN_23445), SVTN_25855, SVTN_26480, SVTN_37035.
- Glycine <=> Ammonia. Glycine + Tetrahydrofolate + NAD+ <=> 5,10-Methylenetetrahydrofolate + Ammonia + CO2 + NADH + H+ (R01221, EC 1.4.1.27). Catalysed by glycine cleavage system P protein (glycine dehydrogenase): SVTN_06220; dihydrolipoyl dehydrogenase: SVTN_10600, SVTN_19360; glycine cleavage system T protein (aminomethyltransferase): SVTN_26490; glycine cleavage system H protein: SVTN_18305, SVTN_26485.
- 2-epi-5-epi-Valiolone 7-phosphate <=> 5-epi-Valiolone 7-phosphate (R11081, EC 5.1.3.35). Catalysed by 2-epi-5-epi-valiolone 7-phosphate 2-epimerase: SVTN_01215.
- 5-epi-Valiolol 7-phosphate <=> 1-epi-Valienol 7-phosphate (R11244). Catalysed by cyclitol oxidoreductase: SVTN_01210.
- Demethylmenaquinol <=> Menaquinol. Demethylmenaquinol + S-Adenosyl-L-methionine <=> Menaquinol + S-Adenosyl-L-homocysteine (R09736, EC 2.1.1.163). Catalysed by demethylmenaquinone methyltransferase / 2-methoxy-6-polyprenyl-1,4-benzoquinol methylase: SVTN_22260.
- 4-Hydroxybenzoate + all-trans-Polyprenyl diphosphate <=> 4-Hydroxy-3-polyprenylbenzoate. all-trans-Polyprenyl diphosphate + 4-Hydroxybenzoate <=> 4-Hydroxy-3-polyprenylbenzoate + Diphosphate (R05000, EC 2.5.1.39). Catalysed by 4-hydroxybenzoate polyprenyltransferase: ubiA (SVTN_16305).
- 4-Hydroxy-3-polyprenylbenzoate <=> 2-Polyprenylphenol. 2-Polyprenylphenol + CO2 <=> 4-Hydroxy-3-polyprenylbenzoate (R04985, EC 4.1.1.98). Catalysed by 4-hydroxy-3-polyprenylbenzoate decarboxylase: SVTN_16310; flavin prenyltransferase: SVTN_16300.
- 2-Methoxy-6-all-trans-polyprenyl-1,4-benzoquinol <=> 5-Methoxy-2-methyl-3-(all-trans-polyprenyl)benzene-1,4-diol. S-Adenosyl-L-methionine + 2-Methoxy-6-all-trans-polyprenyl-1,4-benzoquinol <=> S-Adenosyl-L-homocysteine + 5-Methoxy-2-methyl-3-(all-trans-polyprenyl)benzene-1,4-diol (R09737, EC 2.1.1.201). Catalysed by demethylmenaquinone methyltransferase / 2-methoxy-6-polyprenyl-1,4-benzoquinol methylase: SVTN_22260.
- Pretetramid <=> 6-Methylpretetramide. S-Adenosyl-L-methionine + Pretetramid <=> S-Adenosyl-L-homocysteine + 6-Methylpretetramide (R09189, EC 2.1.1.-). Catalysed by C-methyltransferase: SVTN_35515.
- D-Fructose 6-phosphate <=> D-Mannose 6-phosphate. D-Mannose 6-phosphate <=> D-Fructose 6-phosphate (R00772, EC 5.3.1.8). Catalysed by mannose-6-phosphate isomerase: SVTN_14760.
- D-Mannose 6-phosphate <=> D-Mannose 1-phosphate (R01818, EC 5.4.2.8). Catalysed by phosphomannomutase: manB (SVTN_14775), SVTN_23825; mannose-1-phosphate guanylyltransferase / phosphomannomutase: SVTN_06270.
- D-Mannose 1-phosphate <=> GDP-mannose. GTP + D-Mannose 1-phosphate <=> Diphosphate + GDP-mannose (R00885, EC 2.7.7.13). Catalysed by mannose-1-phosphate guanylyltransferase: SVTN_14825; mannose-1-phosphate guanylyltransferase / phosphomannomutase: SVTN_06270.
- L-Galactose <=> L-Galactono-1,4-lactone. L-Galactose + NAD+ <=> L-Galactono-1,4-lactone + NADH + H+ (R07675, EC 1.1.1.122). Catalysed by D-threo-aldose 1-dehydrogenase: SVTN_17910, SVTN_28455, SVTN_37155.
- Anthranilate <=> Anthraniloyl-CoA. ATP + Anthranilate + CoA <=> AMP + Diphosphate + Anthraniloyl-CoA (R00982, EC 6.2.1.32). Catalysed by 2-aminobenzoate-CoA ligase: SVTN_29055.
- Anthraniloyl-CoA <=> 2-Methylquinolin-4-ol. Anthraniloyl-CoA + 2 Malonyl-CoA <=> 2-Methylquinolin-4-ol + 3 CO2 + 3 CoA (R12049, EC 2.3.1.-). Catalysed by acyl carrier protein: SVTN_11995, SVTN_28875.
- Valienone 7-phosphate <=> Validone 7-phosphate (R11236). Catalysed by cyclitol reductase: SVTN_01220.
- Indoleglycerol phosphate <=> Indole. Indoleglycerol phosphate <=> Indole + D-Glyceraldehyde 3-phosphate (R02340, EC 4.2.1.20). Catalysed by tryptophan synthase alpha chain: SVTN_09870; tryptophan synthase beta chain: SVTN_09875.
- L-Methionine <=> S-Adenosyl-L-methionine. Orthophosphate + Diphosphate + S-Adenosyl-L-methionine <=> ATP + L-Methionine + H2O (R00177, EC 2.5.1.6). Catalysed by S-adenosylmethionine synthetase: SVTN_03355, SVTN_06735, SVTN_21125.
- L-4-Hydroxyphenylglycine + L-Arginine + L-Serine <=> Nocardicin G. 5 ATP + 3 L-4-Hydroxyphenylglycine + L-Arginine + L-Serine + H2O <=> 5 AMP + 5 Diphosphate + Nocardicin G + L-4-Hydroxyphenylglycyl-L-arginine (R10880). Catalysed by MbtH protein: SVTN_01965, SVTN_03410, SVTN_32145.
- (S)-Hemiketal <=> (S)-DNPA. (S)-Hemiketal <=> (S)-DNPA + H2O (R09308, EC 4.2.1.-). Catalysed by actinorhodin biosynthesis protein ActVIA: SVTN_18755; dehydratase: SVTN_18850.
- 6-Deoxydihydrokalafungin <=> Dihydrokalafungin. 6-Deoxydihydrokalafungin + Reduced FMN + Oxygen <=> Dihydrokalafungin + FMN + H2O (R09314, EC 1.14.14.-). Catalysed by two-component flavin-dependent monooxygenase: SVTN_18835.
- dTDP-3-methyl-4-oxo-2,6-dideoxy-D-glucose <=> dTDP-3-methyl-4-oxo-2,6-dideoxy-L-allose (R08934, EC 5.1.3.-). Catalysed by NDP-hexose 5-epimerase: SVTN_18815.
- 2-Hydroxy-5-methyl-1-naphthoate <=> 2,7-Dihydroxy-5-methyl-1-naphthoate. 2-Hydroxy-5-methyl-1-naphthoate + 2 Reduced ferredoxin + 2 H+ + Oxygen <=> 2,7-Dihydroxy-5-methyl-1-naphthoate + 2 Oxidized ferredoxin + H2O (R10796, EC 1.14.15.31). Catalysed by 2-hydroxy-5-methyl-1-naphthoate 7-hydroxylase: SVTN_04005, SVTN_35390.
- Fe-coproporphyrin III <=> Heme. Fe-coproporphyrin III + 2 Hydrogen peroxide <=> Heme + 2 CO2 + 4 H2O (R11522, EC 1.3.98.5). Catalysed by hydrogen peroxide-dependent heme synthase: SVTN_29210.
- L-Arogenate <=> L-Phenylalanine. L-Arogenate <=> L-Phenylalanine + H2O + CO2 (R00691, EC 4.2.1.51). Catalysed by prephenate dehydratase: SVTN_19380.
- O-Acetyl-L-serine + Hydrogen sulfide <=> L-Cysteine. O-Acetyl-L-serine + Hydrogen sulfide <=> L-Cysteine + Acetate (R00897, EC 2.5.1.47). Catalysed by cysteine synthase: SVTN_04780.
- 3-Dehydroshikimate <=> 3,4-Dihydroxybenzoate. 3-Dehydroshikimate <=> 3,4-Dihydroxybenzoate + H2O (R01627, EC 4.2.1.118). Catalysed by 3-dehydroshikimate dehydratase: SVTN_37125.
- Cadaverine => N-Hydroxycadaverine. Cadaverine + FADH2 + Oxygen <=> N-Hydroxycadaverine + FAD + H2O (R13598, EC 1.14.13.-). Catalysed by putrescine/cadaverine/1,3-diaminopropane N-hydroxylase: SVTN_09680, SVTN_13765.
- trans,trans-Farnesyl diphosphate <=> di-trans,poly-cis-Undecaprenyl diphosphate. trans,trans-Farnesyl diphosphate + 8 Isopentenyl diphosphate <=> di-trans,poly-cis-Undecaprenyl diphosphate + 8 Diphosphate (R06447, EC 2.5.1.31). Catalysed by undecaprenyl diphosphate synthase: SVTN_12430.
- trans,trans-Farnesyl diphosphate <=> (1E,4S,5E,7R)-Germacra-1(10),5-dien-11-ol. trans,trans-Farnesyl diphosphate + H2O <=> (1E,4S,5E,7R)-Germacra-1(10),5-dien-11-ol + Diphosphate (R07647, EC 4.2.3.22). Catalysed by germacradienol/geosmin synthase: SVTN_02895.
- (1E,4S,5E,7R)-Germacra-1(10),5-dien-11-ol <=> Geosmin. (1E,4S,5E,7R)-Germacra-1(10),5-dien-11-ol + H2O <=> Geosmin + Acetone (R09487, EC 4.1.99.16). Catalysed by germacradienol/geosmin synthase: SVTN_02895.
- Acyl-carrier protein + Malonyl-CoA <=> Malonyl-[acyl-carrier protein]. Malonyl-CoA + Acyl-carrier protein <=> CoA + Malonyl-[acyl-carrier protein] (R01626, EC 2.3.1.39). Catalysed by [acyl-carrier-protein] S-malonyltransferase: SVTN_11985.
- Ultra-long-chain mono-unsaturated trans-2-enoyl-[acyl-carrier protein] <=> Ultra-long-chain mono-unsaturated acyl-[acyl-carrier protein]. Ultra-long-chain mono-unsaturated acyl-[acyl-carrier protein] + NAD+ <=> Ultra-long-chain mono-unsaturated trans-2-enoyl-[acyl-carrier protein] + NADH + H+ (R13269, EC 1.3.1.118). Catalysed by meromycolic acid enoyl-[acyl-carrier protein] reductase: SVTN_08725.
- Ultra-long-chain di-unsaturated trans-2-enoyl-[acyl-carrier protein] <=> Ultra-long-chain di-unsaturated acyl-[acyl-carrier protein]. Ultra-long-chain di-unsaturated acyl-[acyl-carrier protein] + NAD+ <=> Ultra-long-chain di-unsaturated trans-2-enoyl-[acyl-carrier protein] + NADH + H+ (R13273, EC 1.3.1.118). Catalysed by meromycolic acid enoyl-[acyl-carrier protein] reductase: SVTN_08725.
- Propanoyl-CoA + Malonyl-CoA <=> 3,5,7,9,11,13,15,17,19-Nonaoxo-henicosanoyl-[acp]. Propanoyl-CoA + 9 Malonyl-CoA + Acyl-carrier protein <=> 3,5,7,9,11,13,15,17,19-Nonaoxo-henicosanoyl-[acp] + 9 CO2 + 9 CoA (R06644, EC 2.3.1.-). Catalysed by minimal PKS ketosynthase (KS/KS alpha): SVTN_18780, SVTN_28595; minimal PKS chain-length factor (CLF/KS beta): SVTN_18775, SVTN_28600; minimal PKS acyl carrier protein: SVTN_18770, SVTN_28605.
- 7,9,12-Decaketide intermediate 4 <=> 7,9,12-Decaketide intermediate 5. 7,9,12-Decaketide intermediate 4 + NADPH + H+ <=> 7,9,12-Decaketide intermediate 5 + NADP+ (R09264, EC 1.1.1.-). Catalysed by ketoreductase: SVTN_18785, SVTN_28610.
- Acetyl-CoA <=> Malonyl-CoA. ATP + Acetyl-CoA + HCO3- <=> ADP + Orthophosphate + Malonyl-CoA (R00742, EC 6.4.1.2). Catalysed by acetyl-CoA carboxylase biotin carboxyl carrier protein: SVTN_30110; acetyl-CoA/propionyl-CoA/long-chain acyl-CoA carboxylase, biotin carboxylase, biotin carboxyl carrier protein: SVTN_23855, SVTN_28585.
- Acetaldehyde <=> Acetate. Acetaldehyde + NAD+ + H2O <=> Acetate + NADH + H+ (R00710, EC 1.2.1.3). Catalysed by aldehyde dehydrogenase (NAD+): SVTN_08080, SVTN_11435, SVTN_17010, SVTN_23795, SVTN_35995.
- Acetate <=> Acetyl-CoA. ATP + Acetate + CoA <=> AMP + Diphosphate + Acetyl-CoA (R00235, EC 6.2.1.1). Catalysed by acetyl-CoA synthetase: SVTN_17310, SVTN_30220.
- Propanoyl-CoA + Acetyl-CoA <=> 2-Methylacetoacetyl-CoA. Propanoyl-CoA + Acetyl-CoA <=> CoA + 2-Methylacetoacetyl-CoA (R00927, EC 2.3.1.16). Catalysed by acetyl-CoA acyltransferase: SVTN_11580, SVTN_35815, SVTN_11275, SVTN_29160.
- cis-beta-D-Glucosyl-2-hydroxycinnamate <=> cis-2-Hydroxycinnamate. cis-beta-D-Glucosyl-2-hydroxycinnamate + H2O <=> cis-2-Hydroxycinnamate + D-Glucose (R04998, EC 3.2.1.21). Catalysed by beta-glucosidase: SVTN_00960, SVTN_12015; beta-glucosidase: SVTN_00950, SVTN_32515, SVTN_32800, SVTN_35255.
- Acetaldehyde <=> Acetate. Acetaldehyde + NADP+ + H2O <=> Acetate + NADPH + H+ (R00711, EC 1.2.1.-). Catalysed by aldehyde dehydrogenase: SVTN_37910.
- Malonyl-CoA <=> Dodecanoyl-[acyl-carrier protein]. Malonyl-CoA + Acetyl-CoA <=> Dodecanoyl-[acyl-carrier protein] (R11671). Catalysed by 3-oxoacyl-[acyl-carrier protein] reductase: SVTN_03390, SVTN_05945, SVTN_08730, SVTN_08855, SVTN_15955, SVTN_27765, SVTN_29885, SVTN_30435, SVTN_37885; [acyl-carrier-protein] S-malonyltransferase: SVTN_11985.
- Octaketide bicyclic intermediate <=> (R)-Chiral alcohol. Octaketide bicyclic intermediate + NADPH + H+ <=> (R)-Chiral alcohol + NADP+ (R09309, EC 1.1.1.-). Catalysed by ketoreductase RED2: SVTN_09180, SVTN_18790.
- (R)-Chiral alcohol <=> (R)-Hemiketal (R09310). Catalysed by ketoreductase RED2: SVTN_09180, SVTN_18790.
- 7,9,12-Decaketide intermediate 3 <=> UWM6 (R09340). Catalysed by cyclase: SVTN_28590.
- UWM6 <=> Rabelomycin (R09341). Catalysed by bifunctional hydroxylase/dehydrase: SVTN_28625.
- UWM6 <=> 2,3-Dehydro-UWM6. UWM6 <=> 2,3-Dehydro-UWM6 + H2O (R09342). Catalysed by oxygenase: SVTN_28620.
- L-Aspartate <=> Oxaloacetate. L-Aspartate + 2-Oxoglutarate <=> Oxaloacetate + L-Glutamate (R00355, EC 2.6.1.1). Catalysed by aspartate aminotransferase: SVTN_22610; aspartate aminotransferase: SVTN_36360.
- Phosphoenolpyruvate + Glycerone <=> Pyruvate + Glycerone phosphate (R01012, EC 2.7.1.121). Catalysed by phosphoenolpyruvate---glycerone phosphotransferase subunit DhaK: SVTN_03910.
- Glycerone phosphate <=> sn-Glycerol 1-phosphate. sn-Glycerol 1-phosphate + NAD+ <=> Glycerone phosphate + NADH + H+ (R05679, EC 1.1.1.261). Catalysed by glycerol-1-phosphate dehydrogenase [NAD(P)+]: SVTN_31585.
- Glycerone phosphate <=> sn-Glycerol 1-phosphate. sn-Glycerol 1-phosphate + NADP+ <=> Glycerone phosphate + NADPH + H+ (R05680, EC 1.1.1.261). Catalysed by glycerol-1-phosphate dehydrogenase [NAD(P)+]: SVTN_31585.
- Pyruvate <=> Phosphoenolpyruvate. ATP + Pyruvate <=> ADP + Phosphoenolpyruvate (R00200, EC 2.7.1.40). Catalysed by pyruvate kinase: SVTN_09665, SVTN_26135.
- Pyruvate <=> Acetyl-CoA. Pyruvate + CoA + NAD+ <=> Acetyl-CoA + CO2 + NADH + H+ (R00209, EC 1.2.1.104). Catalysed by pyruvate dehydrogenase E1 component: SVTN_10615, SVTN_11875; dihydrolipoyl dehydrogenase: SVTN_10600, SVTN_19360; pyruvate dehydrogenase E2 component (dihydrolipoyllysine-residue acetyltransferase): SVTN_10605.
- Pyruvate <=> Acetyl-CoA. 2 Reduced ferredoxin + Acetyl-CoA + CO2 + 2 H+ <=> 2 Oxidized ferredoxin + Pyruvate + CoA (R01196, EC 1.2.7.11). Catalysed by 2-oxoglutarate/2-oxoacid ferredoxin oxidoreductase subunit alpha: SVTN_22435, SVTN_28705; 2-oxoglutarate/2-oxoacid ferredoxin oxidoreductase subunit beta: SVTN_22430, SVTN_28700.
- Oxaloacetate <=> Phosphoenolpyruvate. GTP + Oxaloacetate <=> GDP + Phosphoenolpyruvate + CO2 (R00431, EC 4.1.1.32). Catalysed by phosphoenolpyruvate carboxykinase (GTP): SVTN_24210.
- Oxaloacetate <=> Phosphoenolpyruvate. ITP + Oxaloacetate <=> IDP + Phosphoenolpyruvate + CO2 (R00726, EC 4.1.1.32). Catalysed by phosphoenolpyruvate carboxykinase (GTP): SVTN_24210.
- 4-Coumarate <=> 4-Hydroxystyrene. 4-Coumarate <=> 4-Hydroxystyrene + CO2 (R02952, EC 4.1.1.102). Catalysed by flavin prenyltransferase: SVTN_16300.
- Sinapyl alcohol <=> Syringyl lignin (R03919, EC 1.11.1.21). Catalysed by catalase-peroxidase: SVTN_32560, SVTN_34630.
- Dopamine <=> 3,4-Dihydroxyphenylacetaldehyde. Dopamine + H2O + Oxygen <=> 3,4-Dihydroxyphenylacetaldehyde + Ammonia + Hydrogen peroxide (R04300, EC 1.4.3.21, 1.4.3.4). Catalysed by monoamine oxidase: SVTN_02205, SVTN_04560, SVTN_04605, SVTN_04610, SVTN_08520, SVTN_30075, SVTN_36630; primary-amine oxidase: SVTN_29490.
- 3-(4-Hydroxyphenyl)pyruvate <=> (S)-4-Hydroxymandelate. 3-(4-Hydroxyphenyl)pyruvate + Oxygen <=> (S)-4-Hydroxymandelate + CO2 (R06632, EC 1.13.11.46). Catalysed by 4-hydroxymandelate synthase: SVTN_32165, SVTN_32295.
- (S)-4-Hydroxymandelate <=> 4-Hydroxyphenylglyoxylate. (S)-4-Hydroxymandelate + Oxygen <=> 4-Hydroxyphenylglyoxylate + Hydrogen peroxide (R06633, EC 1.1.3.46). Catalysed by 4-hydroxymandelate oxidase: SVTN_15860.
- 4-Hydroxyphenylglyoxylate <=> L-4-Hydroxyphenylglycine. 4-Hydroxyphenylglyoxylate + L-Tyrosine <=> L-4-Hydroxyphenylglycine + 3-(4-Hydroxyphenyl)pyruvate (R06626, EC 2.6.1.103). Catalysed by (S)-3,5-dihydroxyphenylglycine transaminase: SVTN_32170.
- L-Tyrosine <=> 3,4-Dihydroxy-L-phenylalanine. L-Tyrosine + Oxygen <=> 3,4-Dihydroxy-L-phenylalanine + H2O (R00731, EC 1.14.18.1). Catalysed by tyrosinase: SVTN_24175.
- L-Tyrosine <=> 3-(4-Hydroxyphenyl)pyruvate. L-Tyrosine + 2-Oxoglutarate <=> 3-(4-Hydroxyphenyl)pyruvate + L-Glutamate (R00734, EC 2.6.1.1, 2.6.1.9). Catalysed by aspartate aminotransferase: SVTN_22610; aspartate aminotransferase: SVTN_36360; histidinol-phosphate aminotransferase: SVTN_08970, SVTN_09960, SVTN_19220.
- Tyramine <=> Dopamine. Tyramine + Oxygen + NADH + H+ <=> Dopamine + NAD+ + H2O (R02383, EC 1.14.18.1). Catalysed by tyrosinase: SVTN_24175.
- Coniferyl alcohol <=> Guaiacyl lignin (R02596, EC 1.11.1.21). Catalysed by catalase-peroxidase: SVTN_32560, SVTN_34630.
- 4-Coumaryl alcohol <=> p-Hydroxyphenyl lignin (R04007, EC 1.11.1.21). Catalysed by catalase-peroxidase: SVTN_32560, SVTN_34630.
- Isopentenyl diphosphate + Geranyl diphosphate <=> 2-cis,6-trans-Farnesyl diphosphate. Geranyl diphosphate + Isopentenyl diphosphate <=> 2-cis,6-trans-Farnesyl diphosphate + Diphosphate (R08528, EC 2.5.1.68). Catalysed by short-chain Z-isoprenyl diphosphate synthase: SVTN_24425.
- Dimethylallyl diphosphate <=> tRNA containing 6-isopentenyladenosine. Dimethylallyl diphosphate + tRNA adenine <=> Diphosphate + tRNA containing 6-isopentenyladenosine (R01122, EC 2.5.1.75). Catalysed by tRNA dimethylallyltransferase: SVTN_27990.
- Dimethylallyl diphosphate <=> 1-Hydroxy-2-methyl-2-butenyl 4-diphosphate. Dimethylallyl diphosphate + 2 Oxidized ferredoxin + H2O <=> 1-Hydroxy-2-methyl-2-butenyl 4-diphosphate + 2 Reduced ferredoxin + 2 H+ (R08210, EC 1.17.7.4). Catalysed by 4-hydroxy-3-methylbut-2-en-1-yl diphosphate reductase: SVTN_24560.
- Chorismate <=> 3-[(1-Carboxyvinyl)oxy]benzoate. Chorismate <=> 3-[(1-Carboxyvinyl)oxy]benzoate + H2O (R10666, EC 4.2.1.151). Catalysed by chorismate dehydratase: SVTN_22235.
- 3-[(1-Carboxyvinyl)oxy]benzoate <=> 6-Amino-6-deoxyfutalosine. S-Adenosyl-L-methionine + 3-[(1-Carboxyvinyl)oxy]benzoate + H2O <=> 6-Amino-6-deoxyfutalosine + L-Methionine + HCO3- (R10667, EC 2.5.1.120). Catalysed by aminodeoxyfutalosine synthase: SVTN_16290.
- Dehypoxanthine futalosine <=> Cyclic dehypoxanthine futalosine. Dehypoxanthine futalosine + S-Adenosyl-L-methionine <=> Cyclic dehypoxanthine futalosine + 5'-Deoxyadenosine + L-Methionine (R08588, EC 1.21.98.1). Catalysed by cyclic dehypoxanthinyl futalosine synthase: SVTN_22240.
- Cyclic dehypoxanthine futalosine <=> 1,4-Dihydroxy-6-naphthoate. Cyclic dehypoxanthine futalosine <=> 1,4-Dihydroxy-6-naphthoate + Glycerone (R08589, EC 4.1.99.29). Catalysed by 5,8-dihydroxy-2-naphthoate synthase: SVTN_21495.
- Menaquinone <=> Menaquinol. Menaquinone + H+ + NADH <=> Menaquinol + NAD+ (R02964, EC 1.6.5.2). Catalysed by NAD(P)H dehydrogenase (quinone): SVTN_01390; NAD(P)H dehydrogenase (quinone): SVTN_19735, SVTN_27085; NAD(P)H dehydrogenase (quinone): SVTN_17050, SVTN_22405.
- 6-Amino-6-deoxyfutalosine <=> Futalosine. 6-Amino-6-deoxyfutalosine + H2O <=> Futalosine + Ammonia (R10695, EC 3.5.4.40). Catalysed by aminodeoxyfutalosine deaminase: SVTN_27380.
- Futalosine <=> Dehypoxanthine futalosine. Futalosine + H2O <=> Dehypoxanthine futalosine + Hypoxanthine (R08587, EC 3.2.2.26). Catalysed by futalosine hydrolase: SVTN_21500.
- Phenazine-1-carboxylate <=> 1-Hydroxyphenazine. Phenazine-1-carboxylate + NADH + Oxygen + H+ <=> 1-Hydroxyphenazine + NAD+ + CO2 + H2O (R11578, EC 1.14.13.218). Catalysed by 5-methylphenazine-1-carboxylate 1-monooxygenase: SVTN_26265.
- 2,3-Dihydroxybenzoate <=> Enterochelin. 6 ATP + 3 2,3-Dihydroxybenzoate + 3 L-Serine <=> Enterochelin + 6 AMP + 6 Diphosphate (R07644, EC 6.3.2.14). Catalysed by enterobactin synthetase component D / holo-[acyl-carrier protein] synthase: SVTN_28810.
- Phylloquinol <=> Phylloquinone. Phylloquinone + NADH + H+ <=> Phylloquinol + NAD+ (R03816, EC 1.6.5.2). Catalysed by NAD(P)H dehydrogenase (quinone): SVTN_01390; NAD(P)H dehydrogenase (quinone): SVTN_19735, SVTN_27085; NAD(P)H dehydrogenase (quinone): SVTN_17050, SVTN_22405.
- L-Valine <=> 3-Methyl-2-oxobutanoic acid. L-Valine + Pyruvate <=> 3-Methyl-2-oxobutanoic acid + L-Alanine (R01215, EC 2.6.1.66). Catalysed by alanine-synthesizing transaminase: SVTN_09520, SVTN_24245.
- L-Valine <=> 3-Methyl-2-oxobutanoic acid. L-Valine + H2O + NAD+ <=> 3-Methyl-2-oxobutanoic acid + Ammonia + NADH + H+ (R01434, EC 1.4.1.23). Catalysed by valine dehydrogenase (NAD+): SVTN_20025.
- 2-Oxoglutarate <=> Succinyl-CoA. 2 Reduced ferredoxin + Succinyl-CoA + CO2 + 2 H+ <=> 2 Oxidized ferredoxin + 2-Oxoglutarate + CoA (R01197, EC 1.2.7.11, 1.2.7.3). Catalysed by 2-oxoglutarate/2-oxoacid ferredoxin oxidoreductase subunit alpha: SVTN_22435, SVTN_28705; 2-oxoglutarate/2-oxoacid ferredoxin oxidoreductase subunit beta: SVTN_22430, SVTN_28700.
- 2-Oxoglutarate <=> Succinyl-CoA. 2-Oxoglutarate + CoA + NAD+ <=> Succinyl-CoA + CO2 + NADH + H+ (R08549, EC 1.2.1.105). Catalysed by dihydrolipoyl dehydrogenase: SVTN_10600, SVTN_19360; multifunctional 2-oxoglutarate metabolism enzyme: kgd (SVTN_25630).
- L-Glutamate <=> 2-Oxoglutarate. 2 L-Glutamate + NADP+ <=> L-Glutamine + 2-Oxoglutarate + NADPH + H+ (R00114, EC 1.4.1.13). Catalysed by glutamate synthase (NADPH) large chain: SVTN_09815; glutamate synthase (NADPH) small chain: gltD (SVTN_09810).
- L-Glutamate <=> L-Glutamyl 5-phosphate. ATP + L-Glutamate <=> ADP + L-Glutamyl 5-phosphate (R00239, EC 2.7.2.11). Catalysed by glutamate 5-kinase: SVTN_12805.
- L-Glutamate <=> N-Acetyl-L-glutamate. Acetyl-CoA + L-Glutamate <=> CoA + N-Acetyl-L-glutamate (R00259, EC 2.3.1.1). Catalysed by amino-acid N-acetyltransferase: SVTN_16790; glutamate N-acetyltransferase / amino-acid N-acetyltransferase: SVTN_07280; N-acetylglutamate synthase: SVTN_24845.
- L-Glutamate + L-Aspartate 4-semialdehyde <=> 2-Oxoglutarate + L-2,4-Diaminobutanoate (R06977, EC 2.6.1.76). Catalysed by diaminobutyrate-2-oxoglutarate transaminase: SVTN_02530, SVTN_28030.
- Links L-2,4-Diaminobutanoate and 1,3-Diaminopropane. L-2,4-Diaminobutanoate <=> 1,3-Diaminopropane + CO2 (R07650, EC 4.1.1.86). Catalysed by L-2,4-diaminobutyrate decarboxylase: SVTN_09685, SVTN_13760.
- Uroporphyrinogen I <=> Coproporphyrinogen I. Uroporphyrinogen I <=> Coproporphyrinogen I + 4 CO2 (R04972, EC 4.1.1.37). Catalysed by uroporphyrinogen decarboxylase: SVTN_29185.
- Coproporphyrinogen III <=> Coproporphyrin III. Coproporphyrinogen III + 3 Oxygen <=> Coproporphyrin III + 3 Hydrogen peroxide (R04178, EC 1.3.3.15). Catalysed by protoporphyrinogen/coproporphyrinogen III oxidase: SVTN_29205.
- Protoporphyrin <=> Magnesium protoporphyrin. ATP + Protoporphyrin + Magnesium cation + H2O <=> ADP + Orthophosphate + Magnesium protoporphyrin + 2 H+ (R03877, EC 6.6.1.1). Catalysed by magnesium chelatase subunit D: SVTN_08945.
- Heme <=> Heme O. Heme + H2O + trans,trans-Farnesyl diphosphate <=> Heme O + Diphosphate (R07411, EC 2.5.1.141). Catalysed by heme o synthase: SVTN_09280.
- Heme O <=> Heme A. Heme O + H2O + 2 Acceptor <=> Heme A + 2 Reduced acceptor (R07412, EC 1.17.99.9). Catalysed by heme a synthase: SVTN_09265.
- Heme <=> Biliverdin. Heme + 6 Reduced ferredoxin + 3 Oxygen + 6 H+ <=> Biliverdin + Fe2+ + CO + 6 Oxidized ferredoxin + 3 H2O (R11579, EC 1.14.15.20). Catalysed by heme oxygenase (biliverdin-producing, ferredoxin): SVTN_11075.
- 3-Phospho-D-glycerate <=> 3-Phospho-D-glyceroyl phosphate. ATP + 3-Phospho-D-glycerate <=> ADP + 3-Phospho-D-glyceroyl phosphate (R01512, EC 2.7.2.3). Catalysed by phosphoglycerate kinase: pgk (SVTN_09350).
- 3-Phospho-D-glycerate <=> 3-Phosphonooxypyruvate. 3-Phospho-D-glycerate + NAD+ <=> 3-Phosphonooxypyruvate + NADH + H+ (R01513, EC 1.1.1.95). Catalysed by D-3-phosphoglycerate dehydrogenase / 2-oxoglutarate reductase: SVTN_26680.
- L-Serine <=> Pyruvate. L-Serine <=> Pyruvate + Ammonia (R00220, EC 4.3.1.17, 4.3.1.19). Catalysed by L-serine dehydratase: SVTN_26475, SVTN_37060; threonine dehydratase: SVTN_23990, SVTN_38375.
- L-Serine <=> O-Phospho-L-serine. O-Phospho-L-serine + H2O <=> L-Serine + Orthophosphate (R00582, EC 3.1.3.3). Catalysed by phosphoserine phosphatase: SVTN_08695, SVTN_19145.
- O-Phospho-L-serine <=> 3-Phosphonooxypyruvate. O-Phospho-L-serine + 2-Oxoglutarate <=> 3-Phosphonooxypyruvate + L-Glutamate (R04173, EC 2.6.1.52). Catalysed by phosphoserine aminotransferase: SVTN_21630.
- L-Serine <=> L-Cysteine. L-Serine + Hydrogen sulfide <=> L-Cysteine + H2O (R00891, EC 4.2.1.22). Catalysed by cystathionine beta-synthase: SVTN_15040.
- L-Serine <=> L-Cystathionine. L-Serine + L-Homocysteine <=> L-Cystathionine + H2O (R01290, EC 4.2.1.22). Catalysed by cystathionine beta-synthase: SVTN_15040.
- L-Cystathionine <=> L-Cysteine. L-Cystathionine + H2O <=> L-Cysteine + Ammonia + 2-Oxobutanoate (R01001, EC 4.4.1.1). Catalysed by cystathionine gamma-lyase: SVTN_19165.
- L-Cystathionine <=> L-Homocysteine. L-Cystathionine + H2O <=> L-Homocysteine + Ammonia + Pyruvate (R01286, EC 4.4.1.13). Catalysed by cysteine-S-conjugate beta-lyase: SVTN_17680.
- L-Homocysteine <=> L-Methionine. 5-Methyltetrahydrofolate + L-Homocysteine <=> Tetrahydrofolate + L-Methionine (R00946, EC 2.1.1.13). Catalysed by 5-methyltetrahydrofolate--homocysteine methyltransferase: SVTN_03345, SVTN_07715, SVTN_21135.
- 2-(2'-Methylthio)ethylmalic acid <=> 3-(2'-Methylthio)ethylmalic acid (R08620, EC 4.2.1.170). Catalysed by 3-isopropylmalate/(R)-2-methylmalate dehydratase large subunit: SVTN_26965.
- 2-Oxo-5-methylthiopentanoic acid <=> Homomethionine. 2-Oxo-5-methylthiopentanoic acid + L-Amino acid <=> Homomethionine + 2-Oxo acid (R08622, EC 2.6.1.-). Catalysed by branched-chain amino acid aminotransferase: SVTN_07095, SVTN_15840, SVTN_22075, SVTN_26755.
- L-Homocysteine <=> L-Methionine. S-Methyl-L-methionine + L-Homocysteine <=> 2 L-Methionine (R11063, EC 2.1.1.10). Catalysed by homocysteine S-methyltransferase: SVTN_28930.
- D-Glycerate <=> 2-Phospho-D-glycerate. D-Glycerate + ATP <=> 2-Phospho-D-glycerate + ADP (R08572, EC 2.7.1.165). Catalysed by glycerate 2-kinase: SVTN_30730.
- 2-Phospho-D-glycerate <=> Phosphoenolpyruvate. 2-Phospho-D-glycerate <=> Phosphoenolpyruvate + H2O (R00658, EC 4.2.1.11). Catalysed by enolase 1/2/3: eno (SVTN_15115), eno (SVTN_35730).
- 2-Phospho-D-glycerate <=> 3-Phospho-D-glycerate (R01518, EC 5.4.2.11). Catalysed by 2,3-bisphosphoglycerate-dependent phosphoglycerate mutase: SVTN_20675.
- Ammonia <=> Carbamoyl phosphate. ATP + Ammonia + HCO3- <=> ADP + Carbamoyl phosphate + H2O (R00150, EC 2.7.2.2). Catalysed by carbamate kinase: SVTN_30865.
- Ammonia <=> L-Glutamine. L-Glutamine + H2O <=> L-Glutamate + Ammonia (R00256, EC 3.5.1.2, 6.3.5.5). Catalysed by glutaminase: SVTN_02425; carbamoyl-phosphate synthase large subunit: carB; carbamoyl-phosphate synthase small subunit: SVTN_06775; phosphoribosylformylglycinamidine synthase subunit PurQ / glutaminase: SVTN_19985.
- L-Proline <=> (S)-1-Pyrroline-5-carboxylate. L-Proline + NAD+ <=> (S)-1-Pyrroline-5-carboxylate + NADH + H+ (R01248, EC 1.5.1.2). Catalysed by pyrroline-5-carboxylate reductase: SVTN_16645.
- L-Proline <=> (S)-1-Pyrroline-5-carboxylate. L-Proline + NADP+ <=> (S)-1-Pyrroline-5-carboxylate + NADPH + H+ (R01251, EC 1.5.1.2). Catalysed by pyrroline-5-carboxylate reductase: SVTN_16645.
- L-Proline <=> (S)-1-Pyrroline-5-carboxylate. L-Proline + Quinone <=> (S)-1-Pyrroline-5-carboxylate + Hydroquinone (R01253, EC 1.5.5.2). Catalysed by proline dehydrogenase: SVTN_26710.
- ATP + Glycerol <=> ADP + sn-Glycerol 3-phosphate (R00847, EC 2.7.1.30). Catalysed by glycerol kinase: glpK (SVTN_07730).
- Links sn-Glycerol 3-phosphate and Glycerol. sn-Glycerol 3-phosphate + H2O <=> Glycerol + Orthophosphate (R00841, EC 3.1.3.21). Catalysed by glycerol-1-phosphatase: SVTN_08575.
- ADP <=> ATP. ATP + H2O <=> ADP + Orthophosphate (R00086, EC 3.6.1.15). Catalysed by nucleoside-triphosphatase: SVTN_37200.
